Glycine and Serine Metabolism in Clostridium polynesiense MS1
Subsystem of EMBL GEMs Clostridium polynesiense MS1, a genome-scale metabolic model of Clostridium polynesiense MS1. It holds 9 reactions and 13 genes.
The model file names no subsystems; reactions are grouped by the subsystem or pathway that their identifiers have in BiGG, VMH, KEGG or MetaCyc, so a group may be only a fragment of its pathway.

1. Alanine glyoxylate aminotransferase  irreversible (AGTi), EC 2.6.1.44
   L-Alanine + Glyoxylate <-> Glycine + Pyruvate  (cytosol)

2. Glycine C-acetyltransferase (GLYAT), EC 2.3.1.37
   Acetyl-CoA + Glycine <-> L-2-Amino-3-oxobutanoate + CoA  (cytosol)
   Genes: WP_040214098.1

3. D-serine dehydrogenase (DSERDHr)
   NADP+ + D-Serine <-> 2-Aminomalonate semialdehyde + H+ + NADPH  (cytosol)
   Genes: WP_040214350.1

4. L-serine dehydrogenase (LSERDHr), EC 1.1.1.276
   NADP+ + L-Serine <-> 2-Aminomalonate semialdehyde + H+ + NADPH  (cytosol)
   Genes: WP_040210913.1 or WP_040214350.1

5. Phosphoglycerate dehydrogenase (PGCD), EC 1.1.1.95
   3-Phospho-D-glycerate + NAD+ -> 3-Phosphohydroxypyruvate + H+ + NADH  (cytosol)
   Genes: WP_040210489.1 or WP_040213215.1 or WP_040214354.1 or WP_040215280.1

6. Phosphoserine transaminase (PSERT), EC 2.6.1.52
   3-Phosphohydroxypyruvate + L-Glutamate -> 2-Oxoglutarate + O-Phospho-L-serine  (cytosol)
   Genes: WP_040215283.1

7. Phosphoserine phosphatase (L-serine) (PSP_L), EC 3.1.3.3
   H2O + O-Phospho-L-serine -> Phosphate + L-Serine  (cytosol)
   Genes: WP_040211150.1

8. L-serine deaminase (SERD_L), EC 4.3.1.19
   L-Serine -> Ammonium + Pyruvate  (cytosol)
   Genes: WP_040210301.1 and WP_040210302.1

9. L-threonine dehydrogenase (THRD), EC 1.1.1.103
   NAD+ + L-Threonine -> L-2-Amino-3-oxobutanoate + H+ + NADH  (cytosol)
   Genes: WP_040210401.1 or WP_040213213.1

Genes: WP_040214350.1, WP_040214098.1, WP_040210913.1, WP_040210489.1, WP_040213215.1, WP_040214354.1, WP_040215280.1, WP_040215283.1, WP_040211150.1, WP_040210301.1, WP_040210302.1, WP_040210401.1, WP_040213213.1